A KEGG organism pathway
Organism: Yersinia pseudotuberculosis EP2/+ (Prokaryotes > Bacteria > Enterobacteria > Yersinia)
Genes are placed on KEGG's reference pathway by orthology. The organism may not use every step.

Genes:
* BZ20_2676: outer membrane efflux family protein [K12340]
* BZ20_2724: type I secretion outer membrane, TolC family protein [K12340]
* eprI (BZ20_1795): type III secretion apparatus needle protein [K03221]
* eprI (BZ20_4202): type III secretion apparatus needle protein [K03221]
* BZ20_4215: type III secretion YscO family protein [K04056]
* BZ20_4214: type III secretion system needle length determinant [K04057]
* BZ20_4220: type III secretion protein, YscX family [K04059]
* BZ20_1799: type III secretion outer membrane pore, YscC/HrcC family [K03219]
* BZ20_4205: type III secretion outer membrane pore, YscC/HrcC family [K03219]
* BZ20_4217: type III secretion regulator YopN/LcrE/InvE/MxiC [K04058]
* BZ20_1792: type III secretion apparatus lipoprotein, YscJ/HrcJ family [K03222]
* BZ20_4198: type III secretion apparatus lipoprotein, YscJ/HrcJ family [K03222]
* epaP (BZ20_1784): type III secretion apparatus protein, YscR/HrcR family [K03226]
* epaP (BZ20_4212): type III secretion apparatus protein, YscR/HrcR family [K03226]
* BZ20_1783: type III secretion, HrpO family protein [K03227]
* BZ20_4211: type III secretion, HrpO family protein [K03227]
* epaR (BZ20_1782): type III secretion apparatus protein SpaR/YscT/HrcT [K03228]
* epaR (BZ20_4210): type III secretion apparatus protein SpaR/YscT/HrcT [K03228]
* escU (BZ20_1781): escU [K03229]
* yscU (BZ20_4209): yop s translocation protein U [K03229]
* BZ20_1789: type III secretion, HrcV family protein [K03230]
* BZ20_4222: type III secretion, HrcV family protein [K03230]
* BZ20_1788: ATPase, FliI/YscN family protein [K03224; EC 7.4.2.8]
* BZ20_4216: type III secretion apparatus H+-transporting two-sector ATPase [K03224; EC 7.4.2.8]
* epaO (BZ20_1785): type III secretion apparatus protein, YscQ/HrcQ family [K03225]
* epaO (BZ20_4213): type III secretion apparatus protein, YscQ/HrcQ family [K03225]
* BZ20_4196: type III secretion apparatus protein, HrpE/YscL family [K03223]
* gspD (BZ20_3097): type II secretion system protein D [K02453]
* BZ20_3107: bacterial chaperone lipo family protein [K02465]
* BZ20_3096: type IV pilus biogenesis family protein [K02452]
* BZ20_3099: type II secretion system (T2SS), F family protein [K02455]
* gspG (BZ20_3100): type II secretion system protein G [K02456]
* BZ20_3101: hypothetical protein [K02457]
* BZ20_3102: type II secretion system (T2SS), I family protein [K02458]
* gspJ (BZ20_3103): type II secretion system protein J [K02459]
* BZ20_3104: type II secretion system (T2SS), K family protein [K02460]
* gspL (BZ20_3105): type II secretion system protein L [K02461]
* gspE (BZ20_3098): type II secretion system protein E [K02454; EC 7.4.2.8]
* outO (BZ20_3108): type 4 prepilin-like proteins leader peptide-processing enzyme [K02464; EC 3.4.23.43, 2.1.1.-]
* secD (BZ20_1116): export membrane protein SecD [K03072]
* secF (BZ20_1115): export membrane protein secF [K03074]
* secE (BZ20_1838): preprotein translocase, SecE subunit [K03073]
* secG (BZ20_1631): preprotein translocase, SecG subunit [K03075]
* secY (BZ20_2417): preprotein translocase, SecY subunit [K03076]
* yajC (BZ20_1117): preprotein translocase, YajC subunit [K03210]
* yidC (BZ20_2154): membrane protein insertase [K03217]
* secA (BZ20_1399): preprotein translocase, SecA subunit [K03070; EC 7.4.2.8]
* BZ20_1400: secretion monitor family protein [K13301]
* ftsY (BZ20_1901): signal recognition particle-docking protein FtsY [K03110]
* secB (BZ20_2058): protein-export chaperone SecB [K03071]
* ffh (BZ20_1219): signal recognition particle protein [K03106; EC 3.6.5.4]
* tatA (BZ20_1866): twin arginine-targeting translocase, TatA/E family protein [K03116]
* tatB (BZ20_1865): twin arginine-targeting protein translocase TatB [K03117]
* tatC (BZ20_1864): twin arginine-targeting protein translocase TatC [K03118]
* tatA (BZ20_937): twin arginine-targeting translocase, TatA/E family protein [K03425]
* shlB (BZ20_85): hemolysin transporter protein shlB [K11017]
* BZ20_84: hypothetical protein [K11016]
* yadA (BZ20_4171): adhesin yadA [K12341]
* BZ20_563: hypothetical protein [K12342]
* BZ20_564: coiled stalk of trimeric autotransporter adhesin family protein [K12342]
* BZ20_1447: Rhs element Vgr family protein [K11904]
* BZ20_2484: Rhs element Vgr family protein [K11904]
* BZ20_2492: Rhs element Vgr family protein [K11904]
* BZ20_2835: Rhs element Vgr family protein [K11904]
* BZ20_2870: Rhs element Vgr family protein [K11904]
* BZ20_2916: Rhs element Vgr family protein [K11904]
* BZ20_3550: Rhs element Vgr family protein [K11904]
* BZ20_473: Rhs element Vgr family protein [K11904]
* BZ20_479: Rhs element Vgr family protein [K11904]
* BZ20_1452: hypothetical protein [K11903]
* BZ20_2468: type VI secretion system effector, Hcp1 family protein [K11903]
* BZ20_2868: type VI secretion system effector, Hcp1 family protein [K11903]
* BZ20_2914: type VI secretion system effector, Hcp1 family protein [K11903]
* BZ20_3545: type VI secretion system effector, Hcp1 family protein [K11903]
* BZ20_481: type VI secretion system effector, Hcp1 family protein [K11903]
* BZ20_1442: type VI secretion lipofamily protein [K11906]
* BZ20_2475: type VI secretion lipofamily protein [K11906]
* BZ20_2925: type VI secretion lipofamily protein [K11906]
* BZ20_3546: type VI secretion lipofamily protein [K11906]
* BZ20_462: type VI secretion lipofamily protein [K11906]
* BZ20_1439: intracellular multiplication and macrophage-killing family protein [K11891]
* BZ20_2482: intracellular multiplication and macrophage-killing family protein [K11891]
* BZ20_3549: intracellular multiplication and macrophage-killing family protein [K11891]
* BZ20_468: intracellular multiplication and macrophage-killing family protein [K11891]
* BZ20_1440: type IV/VI secretion system, DotU family domain protein [K11892]
* BZ20_2477: type IV/VI secretion system, DotU family domain protein [K11892]
* BZ20_2866: type IV/VI secretion system, DotU family domain protein [K11892]
* BZ20_2912: type IV/VI secretion system, DotU family domain protein [K11892]
* BZ20_3548: type VI secretion system peptidoglycan-associated domain protein [K11892]
* BZ20_483: type IV/VI secretion system, DotU family domain protein [K11892]
* clpV (BZ20_1448): type VI secretion ATPase, ClpV1 family [K11907]
* clpV (BZ20_2478): type VI secretion ATPase, ClpV1 family [K11907]
* clpV (BZ20_2869): type VI secretion ATPase, ClpV1 family [K11907]
* clpV (BZ20_2915): type VI secretion ATPase, ClpV1 family [K11907]
* clpV (BZ20_3538): type VI secretion ATPase, ClpV1 family [K11907]
* clpV (BZ20_480): type VI secretion ATPase, ClpV1 family [K11907]

The pathway described above: Bacterial secretion system - Yersinia pseudotuberculosis EP2/+
KEGG pathway ypr03070
Class: Environmental Information Processing > Membrane transport

Gram-negative bacteria secrete a wide range of proteins whose functions include biogenesis of organelles, such as pilli and flagella, nutrient acquisition, virulence, and efflux of drugs and other toxins. Six distinct secretion systems have been shown to mediate protein export through the inner and outer membranes of Gram-negative bacteria. These pathways are highly conserved throughout the Gram-negative bacterial species. In Gram-positive bacteria, secreted proteins are commonly translocated across the single membrane by the Sec pathway or the two-arginine (Tat) pathway.
